One subsystem of Path2Models BMID000000141863, a genome-scale metabolic model of Paenibacillus polymyxa (strain E681): 19 reactions and 18 genes.
The model assigns no subsystems; reactions are grouped by the KEGG pathway of their KEGG reaction, so a group may be only a fragment of its pathway. Arrows are two-way because the pipeline did not curate directions.

1. Acetyl-CoA:acetyl-CoA C-acetyltransferase, EC 2.3.1.16, 2.3.1.9
   CoA + acetoacetyl-CoA(4-) <-> 2 acetyl-CoA(4-)  (intracellular)
   Genes: PPE_01175
   KEGG R00238

2. R07599, EC 1.2.4.4
   2 H(+) + 3-methyl-2-oxobutanoate + Thiamine diphosphate <-> CO(2) + 2-Methyl-1-hydroxypropyl-TPP  (intracellular)
   Genes: PPE_02821 or PPE_02822
   KEGG R07599

3. R07600, EC 1.2.4.4
   H(+) + [Dihydrolipoyllysine-residue (2-methylpropanoyl)transferase] S-(2-methylpropanoyl)dihydrolipoyllysine + Thiamine diphosphate <-> 2-Methyl-1-hydroxypropyl-TPP + Enzyme N6-(lipoyl)lysine  (intracellular)
   Genes: PPE_02821 or PPE_02822
   KEGG R07600

4. enzyme N6-(dihydrolipoyl)lysine:NAD+ oxidoreductase, EC 1.8.1.4
   H(+) + NADH(2-) + Enzyme N6-(lipoyl)lysine <-> dihydrolipoylprotein + NAD(+)  (intracellular)
   Genes: PPE_02529 or PPE_02823 or PPE_01349 or PPE_01350 or PPE_02820 or PPE_02821 or PPE_02822 or PPE_02530 or PPE_02531 or PPE_02532 or PPE_02798 or PPE_02799
   KEGG R07618

5. (S)-2-methylbutanoyl-CoA:enzyme N6-(dihydrolipoyl)lysine S-(2-methylbutanoyl)transferase, EC 2.3.1.168
   dihydrolipoylprotein + 2-methylbutanoyl-CoA <-> CoA + [Dihydrolipoyllysine-residue (2-methylpropanoyl)transferase] S-(2-methylbutanoyl)dihydrolipoyllysine  (intracellular)
   Genes: PPE_02820 or PPE_02529 or PPE_02821 or PPE_02822 or PPE_02823
   KEGG R03174

6. R07604, EC 1.2.4.4
   H(+) + [Dihydrolipoyllysine-residue (2-methylpropanoyl)transferase] S-(2-methylbutanoyl)dihydrolipoyllysine + Thiamine diphosphate <-> 2-Methyl-1-hydroxybutyl-TPP + Enzyme N6-(lipoyl)lysine  (intracellular)
   Genes: PPE_02821 or PPE_02822 or PPE_02529 or PPE_02820 or PPE_02823
   KEGG R07604

7. R07603, EC 1.2.4.4
   2 H(+) + (S)-3-methyl-2-oxovalerate + Thiamine diphosphate <-> CO(2) + 2-Methyl-1-hydroxybutyl-TPP  (intracellular)
   Genes: PPE_02821 or PPE_02822 or PPE_02529 or PPE_02820 or PPE_02823
   KEGG R07603

8. R07601, EC 1.2.4.4
   2 H(+) + 4-methyl-2-oxopentanoate + Thiamine diphosphate <-> CO(2) + 3-Methyl-1-hydroxybutyl-TPP  (intracellular)
   Genes: PPE_02821 or PPE_02822
   KEGG R07601

9. R07602, EC 1.2.4.4
   H(+) + [Dihydrolipoyllysine-residue (2-methylpropanoyl)transferase] S-(3-methylbutanoyl)dihydrolipoyllysine + Thiamine diphosphate <-> 3-Methyl-1-hydroxybutyl-TPP + Enzyme N6-(lipoyl)lysine  (intracellular)
   Genes: PPE_02821 or PPE_02822
   KEGG R07602

10. 2-methylpropanoyl-CoA:enzyme N6-(dihydrolipoyl)lysine S-(2-methylpropanoyl)transferase, EC 2.3.1.168
   dihydrolipoylprotein + isobutyryl-CoA <-> CoA + [Dihydrolipoyllysine-residue (2-methylpropanoyl)transferase] S-(2-methylpropanoyl)dihydrolipoyllysine  (intracellular)
   Genes: PPE_02820
   KEGG R02662

11. 3-methylbutanoyl-CoA:enzyme N6-(dihydrolipoyl)lysine S-(3-methylbutanoyl)transferase, EC 2.3.1.168
   dihydrolipoylprotein + isovaleryl-CoA <-> CoA + [Dihydrolipoyllysine-residue (2-methylpropanoyl)transferase] S-(3-methylbutanoyl)dihydrolipoyllysine  (intracellular)
   Genes: PPE_02820
   KEGG R04097

12. 3-Hydroxy-2-methylpropanoate:NAD+ oxidoreductase, EC 1.1.1.31, 1.1.1.35
   3-hydroxy-2-isobutyrate + NAD(+) <-> H(+) + NADH(2-) + (S)-methylmalonate semialdehyde  (intracellular)
   Genes: PPE_01271 or MetaCyc_GH6J_1266_MONOMER
   KEGG R05066

13. L-3-amino-isobutanoate:2-oxoglutarate aminotransferase, EC 2.6.1.22
   2-oxoglutarate + (S)-3-aminoisobutyric acid zwitterion <-> L-glutamate + (S)-methylmalonate semialdehyde  (intracellular)
   Genes: MetaCyc_GH6J_4362_MONOMER
   KEGG R04188

14. L-Valine:2-oxoglutarate aminotransferase, EC 2.6.1.42, 2.6.1.6
   3-methyl-2-oxobutanoate + L-glutamate <-> L-valine zwitterion + 2-oxoglutarate  (intracellular)
   Genes: PPE_03649 or MetaCyc_GH6J_3633_MONOMER
   KEGG R01214

15. L-Isoleucine:2-oxoglutarate aminotransferase, EC 2.6.1.42, 2.6.1.67
   2-oxoglutarate + L-isoleucine zwitterion <-> (S)-3-methyl-2-oxovalerate + L-glutamate  (intracellular)
   Genes: PPE_03649 or MetaCyc_GH6J_3633_MONOMER
   KEGG R02199

16. L-Isoleucine:oxygen oxidoreductase (deaminating), EC 1.4.3.2
   H2O + L-isoleucine zwitterion + dioxygen <-> NH4(+) + hydrogen peroxide + (S)-3-methyl-2-oxovalerate  (intracellular)
   Genes: PPE_03649
   KEGG R02197

17. L-leucine:NAD+ oxidoreductase (deaminating), EC 1.4.1.9
   H(+) + NADH(2-) + NH4(+) + 4-methyl-2-oxopentanoate <-> L-leucine zwitterion + H2O + NAD(+)  (intracellular)
   Genes: PPE_03649
   KEGG R01088

18. L-Leucine:2-oxoglutarate aminotransferase, EC 2.6.1.42, 2.6.1.6, 2.6.1.67
   4-methyl-2-oxopentanoate + L-glutamate <-> L-leucine zwitterion + 2-oxoglutarate  (intracellular)
   Genes: PPE_03649 or MetaCyc_GH6J_3633_MONOMER
   KEGG R01090

19. L-Valine:NAD+ oxidoreductase(deaminating), EC 1.4.1.23, 1.4.1.9
   H(+) + NADH(2-) + NH4(+) + 3-methyl-2-oxobutanoate <-> L-valine zwitterion + H2O + NAD(+)  (intracellular)
   Genes: PPE_03649
   KEGG R01434

Genes: PPE_02529, PPE_02823, PPE_01349, PPE_01350, PPE_02820, PPE_02821, PPE_02822, PPE_02530, PPE_02531, PPE_02532, PPE_02798, PPE_02799, PPE_01175, PPE_03649, MetaCyc_GH6J_3633_MONOMER, PPE_01271, MetaCyc_GH6J_1266_MONOMER, MetaCyc_GH6J_4362_MONOMER

Subsystem: Valine, leucine and isoleucine degradation